912594.4 (emmamglass/ProbioticsAndWomensHealth): Amino sugar and nucleotide sugar metabolism
Organism: Mycolicibacterium iranicum
11 reactions and 15 genes.
The model file names no subsystems; reactions are grouped by the subsystem or pathway that their identifiers have in BiGG, VMH, KEGG or MetaCyc, so a group may be only a fragment of its pathway.
Gene identifiers with a prefix, such as afi:Acife_2067, appear to be sequence matches in KEGG and can belong to other species.

1. CDP-4-dehydro-3,6-dideoxy-D-glucose:NAD+ 3-oxydoreductase, EC 1.17.1.1
   CDP-4-dehydro-3,6-dideoxy-D-glucose + H2O + NAD ⇌ CDP-4-dehydro-6-deoxy-D-glucose + NADH + H+  (cytosol)
   Genes: afi:Acife_2067 or crz:D1345_04370

2. CDP-4-dehydro-3,6-dideoxy-D-glucose:NADP+ 3-oxydoreductase, EC 1.17.1.1
   H2O + NADP + CDP-4-dehydro-3,6-dideoxy-D-glucose ⇌ NADPH + H+ + CDP-4-dehydro-6-deoxy-D-glucose  (cytosol)
   Genes: afi:Acife_2067 or crz:D1345_04370

3. UDP-N-acetylmuramate:NADP+ oxidoreductase, EC 1.1.1.158, 1.3.1.98
   UDP-MurNAc + NADP ⇌ NADPH + H+ + UDP-N-acetylglucosamine enolpyruvate  (cytosol)
   Genes: mva:Mvan_0823

4. UDP-N-acetylmuramate:NADP+ oxidoreductase, EC 1.1.1.158, 1.3.1.98
   UDP-MurNAc + NAD ⇌ NADH + H+ + UDP-N-acetylglucosamine enolpyruvate  (cytosol)
   Genes: mva:Mvan_0823

5. N-Acetyl-D-glucosamine-6-phosphate amidohydrolase, EC 3.5.1.25
   N-Acetyl-D-glucosamine 6-phosphate + H2O ⇌ Acetate + D-Glucosamine phosphate  (cytosol)
   Genes: goc:CXX93_02560 or acti:UA75_30020

6. Phosphoglucosamine Mutase, EC 5.4.2.10
   D-Glucosamine phosphate ⇌ D-Glucosamine1-phosphate  (cytosol)
   Genes: mgi:Mflv_4947

7. Glucosamine-1-Phosphate N-Acetyltransferase, EC 2.3.1.157
   Acetyl-CoA + D-Glucosamine1-phosphate → CoA + H+ + N-Acetyl-D-glucosamine1-phosphate  (cytosol)
   Genes: mgi:Mflv_1944

8. Udp-N-Acetylglucosamine Diphosphorylase, EC 2.7.7.23
   N-Acetyl-D-glucosamine1-phosphate + UTP ⇌ PPi + UDP-N-acetylglucosamine  (cytosol)
   Genes: mgi:Mflv_1944

9. Phosphoenolpyruvate:Udp-N-Acetyl-D-Glucosamine 1-Carboxyvinyl-Transferase, EC 2.5.1.7
   UDP-N-acetylglucosamine + Phosphoenolpyruvate → UDP-N-acetylglucosamine enolpyruvate + Phosphate  (cytosol)
   Genes: mauu:NCTC10437_04064

10. UDP-N-acetyl-D-glucosamine:NAD+ 6-oxidoreductase, EC 1.1.1.136
   H2O + 2 NAD + UDP-N-acetylglucosamine ⇌ UDP-N-acetyl-D-glucosaminouronate + 2 NADH + 3 H+  (cytosol)
   Genes: mvq:MYVA_4878

11. chitobiose N-acetylglucosaminohydrolase, EC 3.2.1.52
   Chitobiose + H2O ⇌ 2 N-Acetyl-beta-D-glucosamine  (cytosol)
   Genes: sst:SSUST3_0785 or rmg:Rhom172_1941 or msp:Mspyr1_03390 or rbar:AWN76_000305 or rmr:Rmar_0925 or pth:PTH_2281

Genes: mauu:NCTC10437_04064, afi:Acife_2067, crz:D1345_04370, mva:Mvan_0823, mvq:MYVA_4878, mgi:Mflv_4947, goc:CXX93_02560, acti:UA75_30020, mgi:Mflv_1944, sst:SSUST3_0785, rmg:Rhom172_1941, msp:Mspyr1_03390, rbar:AWN76_000305, rmr:Rmar_0925, pth:PTH_2281